Glycine, serine, alanine, and threonine metabolism in Acinetobacter junii SH205
Subsystem of panAcinetobacter_junii (opencobra/cobratoolbox), a genome-scale metabolic model of Acinetobacter junii SH205. It holds 18 reactions and 20 genes.

1. L-2-amino-3-oxobutanoate decarboxylation (spontaneous) (AOBUTDs), EC 1.1.1.381
   L-2-amino-3-oxobutanoic acid + proton => ammonioacetone + Carbon dioxide  (cytosol)

2. aspartate kinase, irreversible (ASPKi)
   L-aspartate + ATP => 4-Phospho-L-aspartate + ADP  (cytosol)
   Genes: 575587.3.peg.177 or 575587.3.peg.424

3. aspartate-semialdehyde dehydrogenase (ASAD), EC 1.2.1.11
   L-Aspartate 4-semialdehyde + Nicotinamide adenine dinucleotide phosphate + hydrogenphosphate <=> 4-Phospho-L-aspartate + proton + Nicotinamide adenine dinucleotide phosphate - reduced  (cytosol)
   Genes: 575587.3.peg.2489

4. choline dehydrogenase (CHOLD), EC 1.1.1, 1.1.1.1
   Choline + Nicotinamide adenine dinucleotide => betaine aldehyde + proton + Nicotinamide adenine dinucleotide - reduced  (cytosol)
   Genes: 575587.3.peg.1739

5. glycine cleavage complex (GCCb), EC 2.1.2.10
   S-Aminomethyldihydrolipoylprotein + 5,6,7,8-Tetrahydrofolate => Dihydrolipolprotein + 5,10-Methylenetetrahydrofolate + Ammonium  (cytosol)
   Genes: 575587.3.peg.1022

6. glycine-cleavage complex (GCCc), EC 1.8.1.4
   Dihydrolipolprotein + Nicotinamide adenine dinucleotide => proton + Lipoylprotein + Nicotinamide adenine dinucleotide - reduced  (cytosol)
   Genes: 575587.3.peg.1022 or 575587.3.peg.1022

7. Glycine Hydroxymethyltransferase, Reversible (GHMT2r), EC 2.1.2.1
   L-serine + 5,6,7,8-Tetrahydrofolate <=> Glycine + Water + 5,10-Methylenetetrahydrofolate  (cytosol)
   Genes: 575587.3.peg.642

8. glycerate dehydrogenase (GLYD)
   proton + 3-hydroxypyruvate + Nicotinamide adenine dinucleotide - reduced <=> D-glycerate + Nicotinamide adenine dinucleotide  (cytosol)
   Genes: 575587.3.peg.1320

9. Glycerate dehydrogenase (NADP) (GLYDy)
   proton + 3-hydroxypyruvate + Nicotinamide adenine dinucleotide phosphate - reduced <=> D-glycerate + Nicotinamide adenine dinucleotide phosphate  (cytosol)
   Genes: 575587.3.peg.1320

10. homoserine dehydrogenase (NADH) (HSDx)
   L-homoserine + Nicotinamide adenine dinucleotide <=> L-Aspartate 4-semialdehyde + proton + Nicotinamide adenine dinucleotide - reduced  (cytosol)
   Genes: 575587.3.peg.2309

11. homoserine dehydrogenase (NADPH) (HSDy), EC 1.1.1.3
   L-homoserine + Nicotinamide adenine dinucleotide phosphate <=> L-Aspartate 4-semialdehyde + proton + Nicotinamide adenine dinucleotide phosphate - reduced  (cytosol)
   Genes: 575587.3.peg.2309

12. homoserine kinase (HSK), EC 2.7.1.39
   ATP + L-homoserine => ADP + proton + O-phosphonato-L-homoserine(2-)  (cytosol)
   Genes: 575587.3.peg.1586 or 575587.3.peg.1802 or 575587.3.peg.2220

13. Threonine Synthase (THRS), EC 4.2.3.1
   Water + O-phosphonato-L-homoserine(2-) => hydrogenphosphate + L-threonine  (cytosol)
   Genes: 575587.3.peg.2308

14. L-Threonine Deaminase (THRD_L), EC 4.3.1.19
   L-threonine => 2-Oxobutanoate + Ammonium  (cytosol)
   Genes: 575587.3.peg.789

15. 3-Phospho-D-glycerateNAD+ 2-oxidoreductase (PGCDr)
   3-Phospho-D-glycerate + Nicotinamide adenine dinucleotide <=> 3-phosphonatooxypyruvate(3-) + proton + Nicotinamide adenine dinucleotide - reduced  (cytosol)
   Genes: 575587.3.peg.2118

16. Phosphoserine Transaminase (PSERT), EC 2.6.1.52
   3-phosphonatooxypyruvate(3-) + L-glutamate => 2-Oxoglutarate + O-Phospho-L-serine  (cytosol)
   Genes: 575587.3.peg.1466

17. Phosphoserine Phosphatase (L-Serine) (PSP_L), EC 3.1.3.3
   Water + O-Phospho-L-serine => hydrogenphosphate + L-serine  (cytosol)
   Genes: 575587.3.peg.1376 or 575587.3.peg.1920 or 575587.3.peg.21 or 575587.3.peg.2471

18. d_Serine deaminase (SERD_D), EC 4.3.1.18
   D-serine => Ammonium + Pyruvate  (cytosol)
   Genes: 575587.3.peg.973